Path2Models BMID000000141018: Biotin metabolism
Organism: Bifidobacterium longum subsp. longum KACC 91563
4 reactions and 2 genes.
The model assigns no subsystems; reactions are grouped by the KEGG pathway of their KEGG reaction, so a group may be only a fragment of its pathway. Arrows are two-way because the pipeline did not curate directions.

- H(+) + AMP + Holo-[carboxylase] <=> biotinyl-5'-AMP + Apo-[carboxylase] in the intracellular. Biotinyl-5'-AMP:apo-[carboxylase] ligase (AMP-forming) (EC 6.3.4.10, 6.3.4.11, 6.3.4.15, 6.3.4.9), encoded by BLNIAS_00197. KEGG R05145.
- H(+) + ATP + biotin <=> diphosphate(3-) + biotinyl-5'-AMP in the intracellular. biotin:CoA ligase (AMP-forming) (EC 6.2.1.11, 6.3.4.10, 6.3.4.11, 6.3.4.15, 6.3.4.9), encoded by BLNIAS_00197. KEGG R01074.
- H(+) + NADPH + 3-Ketoglutaryl-[acp] methyl ester <=> NADP(+) + 3-Hydroxyglutaryl-[acp] methyl ester in the intracellular. 3-hydroxyglutaryl-[acp]-methyl-ester:NADP+ oxidoreductase (EC 1.1.1.100), encoded by BLNIAS_02634. KEGG R10116.
- H(+) + NADPH + 3-Ketopimeloyl-[acp] methyl ester <=> NADP(+) + 3-Hydroxypimeloyl-[acp] methyl ester in the intracellular. 3-hydroxypimeloyl-[acp]-methyl-ester:NADP+ oxidoreductase (EC 1.1.1.100), encoded by BLNIAS_02634. KEGG R10120.